AGORA2 Salmonella enterica subsp enterica serovar Heidelberg str CFSAN00326: Ascorbate and aldarate metabolism
Organism: Salmonella enterica subsp enterica serovar Heidelberg str CFSAN00326
6 reactions and 4 genes.

1. L-ascorbate 6-phosphate lactonase, EC 3.1.1.-
   L-ascorbate-6-phosphate + H2O → 3-keto-L-gulonate-6-phosphate + H+  (cytosol)
   Genes: CFSAN00326_RS25050

2. galactarate dehydratase, EC 4.2.1.42
   D-Galactarate → 5-Dehydro-4-deoxy-D-glucarate + H2O  (cytosol)
   Genes: CFSAN00326_RS31825

3. 5-dehydro-4-deoxyglucarate aldolase, EC 4.1.2.20
   5-Dehydro-4-deoxy-D-glucarate → 2-Hydroxy-3-oxopropanoate + Pyruvate  (cytosol)
   Genes: CFSAN00326_RS31820

4. 2-dehydro-3-deoxyglucarate aldolase (EC 4.1.2.20)
   2-Hydroxy-3-oxopropanoate + Pyruvate ⇌ 2-Dehydro-3-deoxy-D-glucarate  (cytosol)
   Genes: CFSAN00326_RS31820

5. glucarate dehydratase, EC 4.2.1.40
   D-glucarate(2-) → 5-Dehydro-4-deoxy-D-glucarate + H2O  (cytosol)
   Genes: CFSAN00326_RS36720

6. D-glucarate hydro-lyase, EC 4.2.1.40
   D-glucarate(2-) → 2-Dehydro-3-deoxy-D-glucarate + H2O  (cytosol)
   Genes: CFSAN00326_RS36720